KBase model GCF_000191045.1: Cysteine and methionine metabolism
Organism: Desulfurobacterium thermolithotrophum DSM 11699
15 reactions and 12 genes.
The model file names no subsystems; reactions are grouped by the subsystem or pathway that their identifiers have in BiGG, VMH, KEGG or MetaCyc, so a group may be only a fragment of its pathway.

1. acetyl-CoA:L-serine O-acetyltransferase (rxn00423_c0), EC 2.3.1.30
   Acetyl-CoA + L-Serine -> CoA + O-Acetyl-L-serine  (cytosol)
   Genes: DESTER_RS03130

2. O3-acetyl-L-serine:hydrogen-sulfide 2-amino-2-carboxyethyltransferase (rxn00649_c0), EC 2.5.1.47, 2.5.1.65
   H2S + O-Acetyl-L-serine -> Acetate + L-Cysteine  (cytosol)
   Genes: DESTER_RS04855

3. S-Adenosyl-L-homocysteine hydrolase (rxn00141_c0), EC 3.3.1.1
   H2O + S-Adenosyl-homocysteine <-> Homocysteine + Adenosine  (cytosol)
   Genes: DESTER_RS05655

4. 5-Methyltetrahydropteroyltri-L-glutamate:L-homocysteine S-methyltransferase (rxn03052_c0), EC 2.1.1.14
   Homocysteine + 5-Methyltetrahydropteroyltri-L-glutamate <-> L-Methionine + Tetrahydropteroyltri-L-glutamate  (cytosol)
   Genes: DESTER_RS01295

5. ATP:L-methionine S-adenosyltransferase (rxn00126_c0), EC 2.5.1.6
   H2O + ATP + L-Methionine -> Phosphate + PPi + S-Adenosyl-L-methionine + H+  (cytosol)
   Genes: DESTER_RS04130

6. S-adenosyl-L-methionine carboxy-lyase [(5-deoxy-5-adenosyl)(3-aminopropyl)methylsulfonium-forming] (rxn00127_c0), EC 4.1.1.50
   S-Adenosyl-L-methionine + H+ -> CO2 + S-Adenosylmethioninamine  (cytosol)
   Genes: DESTER_RS05720

7. S-Adenosylmethioninamine:putrescine 3-aminopropyltransferase (rxn01406_c0), EC 2.5.1.16
   Putrescine + S-Adenosylmethioninamine -> H+ + 5-Methylthioadenosine + Spermidine  (cytosol)
   Genes: DESTER_RS01165

8. S-methyl-5'-thioadenosine:phosphate S-methyl-5-thio-alpha-D-ribosyl-transferase (rxn01022_c0), EC 2.4.2.28
   Phosphate + 5-Methylthioadenosine <-> Adenine + methylthioribose-1-phosphate  (cytosol)
   Genes: DESTER_RS07655 and DESTER_RS01205

9. 5-Methylthio-5-deoxy-D-ribose-1-phosphate ketol-isomerase (rxn03057_c0), EC 5.3.1.23
   methylthioribose-1-phosphate <-> methylthioribulose-1-phosphate  (cytosol)
   Genes: DESTER_RS06805

10. S-Methyl-5-thio-D-ribulose-1-phosphate hydro-lyase (rxn05104_c0), EC 4.2.1.109
   methylthioribulose-1-phosphate -> H2O + 2,3-diketo5-methylthio-1-phosphopentane  (cytosol)

11. L-methionine:oxidized-thioredoxin S-oxidoreductase (rxn06077_c0), EC 1.8.4.13, 1.8.4.14
   H2O + L-Methionine + trdox <-> L-Methionine S-oxide + trdrd  (cytosol)
   Genes: DESTER_RS04070

12. 5-Methyltetrahydrofolate:L-homocysteine S-methyltransferase (rxn00693_c0), EC 2.1.1.13
   Homocysteine + 5-Methyltetrahydrofolate <-> L-Methionine + Tetrahydrofolate  (cytosol)
   Genes: DESTER_RS05940

13. Succinyl-CoA:L-homoserine O-succinyltransferase (rxn01304_c0), EC 2.3.1.46
   Succinyl-CoA + L-Homoserine -> CoA + O-Succinyl-L-homoserine  (cytosol)

14. O4-succinyl-L-homoserine:hydrogen sulfide S-(3-amino-3-carboxypropyl)transferase (rxn05957_c0), EC 2.5.1.-, 2.5.1.48
   H2S + O-Succinyl-L-homoserine -> Succinate + Homocysteine  (cytosol)

15. 2-keto-4-methylthiobutyrate transamination (rxn05108_c0), EC 2.6.1.5, 2.6.1.57
   L-Glutamate + 4-methylthio 2-oxobutyrate -> 2-Oxoglutarate + L-Methionine  (cytosol)

Genes: DESTER_RS03130, DESTER_RS04855, DESTER_RS06805, DESTER_RS07655, DESTER_RS01205, DESTER_RS01295, DESTER_RS04130, DESTER_RS04070, DESTER_RS05940, DESTER_RS01165, DESTER_RS05655, DESTER_RS05720